Glycerophospholipid metabolism in an organism or community that the file does not name
Subsystem of lane122s000519_bin.2.s (franciscozorrilla/soil_auxo), a genome-scale metabolic model of an organism or community that the file does not name. It holds 86 reactions and 9 genes.
The model file names no subsystems; reactions are grouped by the subsystem or pathway that their identifiers have in BiGG, VMH, KEGG or MetaCyc, so a group may be only a fragment of its pathway.

reaction | equation | compartment | EC | gene rule | PMID
2AGPGAT140: 2-acyl-glycerophospho-glycerol acyltransferase (n-C14:0) | 2-Acyl-sn-glycero-3-phosphoglycerol (n-C14:0) + ATP + Tetradecanoate (n-C14:0) → AMP + Phosphatidylglycerol (ditetradecanoyl, n-C14:0) + Diphosphate | cytosol | - | - | -
2AGPGAT160: 2-acyl-glycerophospho-glycerol acyltransferase (n-C16:0) | 2-Acyl-sn-glycero-3-phosphoglycerol (n-C16:0) + ATP + Hexadecanoate (n-C16:0) → AMP + Phosphatidylglycerol (dihexadecanoyl, n-C16:0) + Diphosphate | cytosol | - | - | -
2AGPGAT180: 2-acyl-glycerophospho-glycerol acyltransferase (n-C18:0) | 2-Acyl-sn-glycero-3-phosphoglycerol (n-C18:0) + ATP + Octadecanoate (n-C18:0) → AMP + Phosphatidylglycerol (dioctadecanoyl, n-C18:0) + Diphosphate | cytosol | - | - | -
2AGPGAT181: 2-acyl-glycerophospho-glycerol acyltransferase (n-C18:1) | 2-Acyl-sn-glycero-3-phosphoglycerol (n-C18:1) + ATP + Octadecenoate (n-C18:1) → AMP + Phosphatidylglycerol (dioctadec-11-enoyl, n-C18:1) + Diphosphate | cytosol | - | - | -
ACPPAT120: Acyl-(acyl carrier protein):phosphate acyltransferase (C12:0) | Dodecanoyl-ACP (n-C12:0ACP) + H+ + Phosphate → Acyl carrier protein + Dodecanoly-phosphate (n-C12:0) | cytosol | - | NODE_2_length_783444_cov_68_266427_150 or NODE_2_length_783444_cov_68_266427_153 | -
APH120: Acylphosphatase (C12:0) | Dodecanoly-phosphate (n-C12:0) + H2O → Dodecanoate (n-C12:0) + 2 H+ + Phosphate | cytosol | - | NODE_6_length_203114_cov_75_862872_103 | -
2AGPEAT120: 2-acyl-glycerophospho-ethanolamine acyltransferase (n-C12:0) | 2-Acyl-sn-glycero-3-phosphoethanolamine (n-C12:0) + ATP + Dodecanoate (n-C12:0) → AMP + Phosphatidylethanolamine (didodecanoyl, n-C12:0) + Diphosphate | cytosol | - | - | -
2AGPGAT120: 2-acyl-glycerophospho-glycerol acyltransferase (n-C12:0) | 2-Acyl-sn-glycero-3-phosphoglycerol (n-C12:0) + ATP + Dodecanoate (n-C12:0) → AMP + Phosphatidylglycerol (didodecanoyl, n-C12:0) + Diphosphate | cytosol | - | - | -
ACPPAT141: Acyl-(acyl carrier protein):phosphate acyltransferase (C14:1) | H+ + Phosphate + Cis-tetradec-7-enoyl-[acyl-carrier protein] (n-C14:1) → Acyl carrier protein + Tetradecanoyl-phosphate (n-C14:1) | cytosol | - | NODE_2_length_783444_cov_68_266427_150 or NODE_2_length_783444_cov_68_266427_153 | -
APH141: Acylphosphatase (C14:1) | H2O + Tetradecanoyl-phosphate (n-C14:1) → 2 H+ + Phosphate + Tetradecenoate (n-C14:1) | cytosol | - | NODE_6_length_203114_cov_75_862872_103 | -
2AGPGAT141: 2-acyl-glycerophospho-glycerol acyltransferase (n-C14:1) | 2-Acyl-sn-glycero-3-phosphoglycerol (n-C14:1) + ATP + Tetradecenoate (n-C14:1) → AMP + Phosphatidylglycerol (ditetradec-7-enoyl, n-C14:1) + Diphosphate | cytosol | - | - | -
ACPPAT161: Acyl-(acyl carrier protein):phosphate acyltransferase (C16:1) | H+ + Cis-hexadec-9-enoyl-[acyl-carrier protein] (n-C16:1) + Phosphate → Acyl carrier protein + Hexadecanoyl-phosphate (n-C16:1) | cytosol | - | NODE_2_length_783444_cov_68_266427_150 or NODE_2_length_783444_cov_68_266427_153 | -
APH161: Acylphosphatase (C16:1) | H2O + Hexadecanoyl-phosphate (n-C16:1) → 2 H+ + Hexadecenoate (n-C16:1) + Phosphate | cytosol | - | NODE_6_length_203114_cov_75_862872_103 | -
2AGPEAT161: 2-acyl-glycerophospho-ethanolamine acyltransferase (n-C16:1) | 2-Acyl-sn-glycero-3-phosphoethanolamine (n-C16:1) + ATP + Hexadecenoate (n-C16:1) → AMP + Phosphatidylethanolamine (dihexadec-9enoyl, n-C16:1) + Diphosphate | cytosol | - | - | -
2AGPGAT161: 2-acyl-glycerophospho-glycerol acyltransferase (n-C16:1) | 2-Acyl-sn-glycero-3-phosphoglycerol (n-C16:1) + ATP + Hexadecenoate (n-C16:1) → AMP + Phosphatidylglycerol (dihexadec-9-enoyl, n-C16:1) + Diphosphate | cytosol | - | - | -
DAGK120: Diacylglycerol kinase (n-C12:0) | 1,2-Diacyl-sn-glycerol (didodecanoyl, n-C12:0) + ATP → ADP + H+ + 1,2-didodecanoyl-sn-glycerol 3-phosphate | cytosol | - | NODE_7_length_117578_cov_88_367835_30 | -
DASYN120: CDP-diacylglycerol synthetase (n-C12:0) | CTP + H+ + 1,2-didodecanoyl-sn-glycerol 3-phosphate → CDP-1,2-didodecanoylglycerol + Diphosphate | cytosol | 2.7.7.41 | NODE_4_length_238119_cov_77_412310_93 | -
PGSA120: Phosphatidylglycerol synthase (n-C12:0) | CDP-1,2-didodecanoylglycerol + Glycerol 3-phosphate → CMP + H+ + Phosphatidylglycerophosphate (didodecanoyl, n-C12:0) | cytosol | 2.7.8.5 | - | -
DAGK140: Diacylglycerol kinase (n-C14:0) | 1,2-Diacyl-sn-glycerol (ditetradecanoyl, n-C14:0) + ATP → ADP + H+ + 1,2-ditetradecanoyl-sn-glycerol 3-phosphate | cytosol | - | NODE_7_length_117578_cov_88_367835_30 | -
DASYN140: CDP-diacylglycerol synthetase (n-C14:0) | CTP + H+ + 1,2-ditetradecanoyl-sn-glycerol 3-phosphate → CDP-1,2-ditetradecanoylglycerol + Diphosphate | cytosol | 2.7.7.41 | NODE_4_length_238119_cov_77_412310_93 | -
PGSA140: Phosphatidylglycerol synthase (n-C14:0) | CDP-1,2-ditetradecanoylglycerol + Glycerol 3-phosphate → CMP + H+ + Phosphatidylglycerophosphate (ditetradecanoyl, n-C14:0) | cytosol | - | - | -
DAGK141: Diacylglycerol kinase (n-C14:1) | 1,2-Diacyl-sn-glycerol (ditetradec-7-enoyl, n-C14:1) + ATP → ADP + H+ + 1,2-ditetradec-7-enoyl-sn-glycerol 3-phosphate | cytosol | - | NODE_7_length_117578_cov_88_367835_30 | -
DASYN141: CDP-diacylglycerol synthetase (n-C14:1) | CTP + H+ + 1,2-ditetradec-7-enoyl-sn-glycerol 3-phosphate → CDP-1,2-ditetradec-7-enoylglycerol + Diphosphate | cytosol | 2.7.7.41 | - | -
PGSA141: Phosphatidylglycerol synthase (n-C14:1) | CDP-1,2-ditetradec-7-enoylglycerol + Glycerol 3-phosphate → CMP + H+ + Phosphatidylglycerophosphate (ditetradec-7-enoyl, n-C14:1) | cytosol | - | - | -
PSSA141: Phosphatidylserine syntase (n-C14:1) | CDP-1,2-ditetradec-7-enoylglycerol + L-Serine → CMP + H+ + Phosphatidylserine (ditetradec-7-enoyl, n-C14:1) | cytosol | - | - | -
PSD141: Phosphatidylserine decarboxylase (n-C14:1) | H+ + Phosphatidylserine (ditetradec-7-enoyl, n-C14:1) → CO2 + Phosphatidylethanolamine (ditetradec-7-enoyl, n-C14:1) | cytosol | - | - | -
DAGK160: Diacylglycerol kinase (n-C16:0) | 1,2-Diacyl-sn-glycerol (dihexadecanoyl, n-C16:0) + ATP → ADP + H+ + 1,2-dihexadecanoyl-sn-glycerol 3-phosphate | cytosol | 2.7.1.107 | NODE_7_length_117578_cov_88_367835_30 | -
DASYN160: CDP-diacylglycerol synthetase (n-C16:0) | CTP + H+ + 1,2-dihexadecanoyl-sn-glycerol 3-phosphate → CDP-1,2-dihexadecanoylglycerol + Diphosphate | cytosol | 2.7.7.41 | NODE_4_length_238119_cov_77_412310_93 | -
PGSA160: Phosphatidylglycerol synthase (n-C16:0) | CDP-1,2-dihexadecanoylglycerol + Glycerol 3-phosphate → CMP + H+ + Phosphatidylglycerophosphate (dihexadecanoyl, n-C16:0) | cytosol | 2.7.8.5 | - | -
DAGK161: Diacylglycerol kinase (n-C16:1) | 1,2-Diacyl-sn-glycerol (dihexadec-9-enoyl, n-C16:1) + ATP → ADP + H+ + 1,2-dihexadec-9-enoyl-sn-glycerol 3-phosphate | cytosol | - | NODE_7_length_117578_cov_88_367835_30 | -
DASYN161: CDP-diacylglycerol synthetase (n-C16:1) | CTP + H+ + 1,2-dihexadec-9-enoyl-sn-glycerol 3-phosphate → CDP-1,2-dihexadec-9-enoylglycerol + Diphosphate | cytosol | 2.7.7.41 | NODE_4_length_238119_cov_77_412310_93 | -
PGSA161: Phosphatidylglycerol synthase (n-C16:1) | CDP-1,2-dihexadec-9-enoylglycerol + Glycerol 3-phosphate → CMP + H+ + Phosphatidylglycerophosphate (dihexadec-9-enoyl, n-C16:1) | cytosol | 2.7.8.5 | - | -
DAGK180: Diacylglycerol kinase (n-C18:0) | 1,2-Diacyl-sn-glycerol (dioctadecanoyl, n-C18:0) + ATP → ADP + H+ + 1,2-dioctadecanoyl-sn-glycerol 3-phosphate | cytosol | - | NODE_7_length_117578_cov_88_367835_30 | -
DASYN180: CDP-diacylglycerol synthetase (n-C18:0) | CTP + H+ + 1,2-dioctadecanoyl-sn-glycerol 3-phosphate → CDP-1,2-dioctadecanoylglycerol + Diphosphate | cytosol | 2.7.7.41 | NODE_4_length_238119_cov_77_412310_93 | -
PGSA180: Phosphatidylglycerol synthase (n-C18:0) | CDP-1,2-dioctadecanoylglycerol + Glycerol 3-phosphate → CMP + H+ + Phosphatidylglycerophosphate (dioctadecanoyl, n-C18:0) | cytosol | 2.7.8.5 | - | -
DAGK181: Diacylglycerol kinase (n-C18:1) | 1,2-Diacyl-sn-glycerol (dioctadec-11-enoyl, n-C18:1) + ATP → ADP + H+ + 1,2-dioctadec-11-enoyl-sn-glycerol 3-phosphate | cytosol | - | NODE_7_length_117578_cov_88_367835_30 | -
DASYN181: CDP-diacylglycerol synthetase (n-C18:1) | CTP + H+ + 1,2-dioctadec-11-enoyl-sn-glycerol 3-phosphate → CDP-1,2-dioctadec-11-enoylglycerol + Diphosphate | cytosol | 2.7.7.41 | NODE_4_length_238119_cov_77_412310_93 | -
PGSA181: Phosphatidylglycerol synthase (n-C18:1) | CDP-1,2-dioctadec-11-enoylglycerol + Glycerol 3-phosphate → CMP + H+ + Phosphatidylglycerophosphate (dioctadec-11-enoyl, n-C18:1) | cytosol | 2.7.8.5 | - | -
GPDDA1: Glycerophosphodiester phosphodiesterase (Glycerophosphocholine) | Sn-Glycero-3-phosphocholine + H2O → Choline + Glycerol 3-phosphate + H+ | cytosol | 3.1.4.2, 3.1.4.46 | NODE_5_length_205896_cov_86_053100_157 | -
G3PAT120: Glycerol-3-phosphate acyltransferase (C12:0) | Dodecanoyl-ACP (n-C12:0ACP) + Glycerol 3-phosphate → 1-dodecanoyl-sn-glycerol 3-phosphate + Acyl carrier protein | cytosol | 2.3.1.15 | NODE_2_length_783444_cov_68_266427_150 or NODE_2_length_783444_cov_68_266427_153 | -
AGPAT120: 1-tetradecanoyl-sn-glycerol 3-phosphate O-acyltransferase (n-C12:0) | 1-dodecanoyl-sn-glycerol 3-phosphate + Dodecanoyl-ACP (n-C12:0ACP) → Acyl carrier protein + 1,2-didodecanoyl-sn-glycerol 3-phosphate | cytosol | 2.3.1.51 | - | -
G3PAT141: Glycerol-3-phosphate acyltransferase (C14:1) | Glycerol 3-phosphate + Cis-tetradec-7-enoyl-[acyl-carrier protein] (n-C14:1) → 1-tetradec-7-enoyl-sn-glycerol 3-phosphate + Acyl carrier protein | cytosol | 2.3.1.15 | NODE_2_length_783444_cov_68_266427_150 | -
AGPAT141: 1-tetradec-7-enoyl-sn-glycerol 3-phosphate O-acyltransferase (n-C14:1) | 1-tetradec-7-enoyl-sn-glycerol 3-phosphate + Cis-tetradec-7-enoyl-[acyl-carrier protein] (n-C14:1) → Acyl carrier protein + 1,2-ditetradec-7-enoyl-sn-glycerol 3-phosphate | cytosol | 2.3.1.51 | - | -
G3PAT161: Glycerol-3-phosphate acyltransferase (C16:1) | Glycerol 3-phosphate + Cis-hexadec-9-enoyl-[acyl-carrier protein] (n-C16:1) → 1-hexadec-9-enoyl-sn-glycerol 3-phosphate + Acyl carrier protein | cytosol | 2.3.1.15 | NODE_2_length_783444_cov_68_266427_150 or NODE_2_length_783444_cov_68_266427_153 | -
AGPAT161: 1-hexadec-7-enoyl-sn-glycerol 3-phosphate O-acyltransferase (n-C16:1) | 1-hexadec-9-enoyl-sn-glycerol 3-phosphate + Cis-hexadec-9-enoyl-[acyl-carrier protein] (n-C16:1) → Acyl carrier protein + 1,2-dihexadec-9-enoyl-sn-glycerol 3-phosphate | cytosol | 2.3.1.51 | - | -
G3PD1ir: Glycerol 3 phosphate dehydrogenase  NAD | Dihydroxyacetone phosphate + H+ + NADH ⇌ Glycerol 3-phosphate + NAD+ | cytosol | 1.1.1.8, 1.1.1.94 | NODE_3_length_725751_cov_64_567532_581 | -
G3PD4: Glycerol 3 phosphate dehydrogenase  menaquinone 7 | Glycerol 3-phosphate + Menaquinone 7 → Dihydroxyacetone phosphate + Menaquinol 7 | cytosol | - | NODE_2_length_783444_cov_68_266427_742 | -
LPLIPAL2E141: Lysophospholipase L2 (2-acylglycerophosphoethanolamine, n-C14:1) | 2-Acyl-sn-glycero-3-phosphoethanolamine (n-C14:1) + H2O → Sn-Glycero-3-phosphoethanolamine + H+ + Tetradecenoate (n-C14:1) | cytosol | - | - | -
GPDDA2: Glycerophosphodiester phosphodiesterase (Glycerophosphoethanolamine) | Sn-Glycero-3-phosphoethanolamine + H2O → Ethanolamine + Glycerol 3-phosphate + H+ | cytosol | 3.1.4.2, 3.1.4.46 | NODE_5_length_205896_cov_86_053100_157 | -
LPLIPAL2G120: Lysophospholipase L2 (2-acylglycerophosphoglycerol, n-C12:0) | 2-Acyl-sn-glycero-3-phosphoglycerol (n-C12:0) + H2O → Dodecanoate (n-C12:0) + Glycerophosphoglycerol + H+ | cytosol | - | - | -
GPDDA4: Glycerophosphodiester phosphodiesterase (Glycerophosphoglycerol) | Glycerophosphoglycerol + H2O → Glycerol 3-phosphate + Glycerol + H+ | cytosol | 3.1.4.46 | NODE_5_length_205896_cov_86_053100_157 | -
LPLIPAL2G161: Lysophospholipase L2 (2-acylglycerophosphoglycerol, n-C16:1) | 2-Acyl-sn-glycero-3-phosphoglycerol (n-C16:1) + H2O → Glycerophosphoglycerol + H+ + Hexadecenoate (n-C16:1) | cytosol | - | - | -
PAPA120pp: Phosphatidate phosphatase (periplasmic, n-C12:0) | H2O + 1,2-didodecanoyl-sn-glycerol 3-phosphate → 1,2-Diacyl-sn-glycerol (didodecanoyl, n-C12:0) + Phosphate | periplasm | - | - | -
PAPA161pp: Phosphatidate phosphatase (periplasmic, n-C16:1) | H2O + 1,2-dihexadec-9-enoyl-sn-glycerol 3-phosphate → 1,2-Diacyl-sn-glycerol (dihexadec-9-enoyl, n-C16:1) + Phosphate | periplasm | - | - | -
PGPP120pp: Phosphatidylglycerol phosphate phosphatase (periplasm, n-C14:0) | H2O + Phosphatidylglycerophosphate (didodecanoyl, n-C12:0) → Phosphatidylglycerol (didodecanoyl, n-C12:0) + Phosphate | periplasm | 3.1.3.27 | - | -
PLIPA1G120pp: Phospholipase A1 (phosphatidylglycerol, n-C12:0) (periplasm) | H2O + Phosphatidylglycerol (didodecanoyl, n-C12:0) → 2-Acyl-sn-glycero-3-phosphoglycerol (n-C12:0) + Dodecanoate (n-C12:0) + H+ | periplasm | - | - | -
PGPP140pp: Phosphatidylglycerol phosphate phosphatase (periplasm, n-C14:0) | H2O + Phosphatidylglycerophosphate (ditetradecanoyl, n-C14:0) → Phosphatidylglycerol (ditetradecanoyl, n-C14:0) + Phosphate | periplasm | - | - | -
CLPNS140pp: Cardiolipin synthase (periplasmic, n-C14:0) | 2 Phosphatidylglycerol (ditetradecanoyl, n-C14:0) ⇌ Cardiolipin (tetratetradecanoyl, n-C14:0) + Glycerol | periplasm | - | NODE_14_length_43689_cov_64_144547_8 | -
CLPNH140pp: Cardiolipin hydrolase (periplasm, n-C14:0) | Cardiolipin (tetratetradecanoyl, n-C14:0) + H2O → H+ + 1,2-ditetradecanoyl-sn-glycerol 3-phosphate + Phosphatidylglycerol (ditetradecanoyl, n-C14:0) | periplasm | - | - | -
PAPA140pp: Phosphatidate phosphatase (periplasmic, n-C14:0) | H2O + 1,2-ditetradecanoyl-sn-glycerol 3-phosphate → 1,2-Diacyl-sn-glycerol (ditetradecanoyl, n-C14:0) + Phosphate | periplasm | - | - | -
PLIPA1G140pp: Phospholipase A1 (phosphatidylglycerol, n-C14:0) (periplasm) | H2O + Phosphatidylglycerol (ditetradecanoyl, n-C14:0) → 2-Acyl-sn-glycero-3-phosphoglycerol (n-C14:0) + H+ + Tetradecanoate (n-C14:0) | periplasm | - | - | -
CLPNS141pp: Cardiolipin synthase (periplasmic, n-C14:1) | 2 Phosphatidylglycerol (ditetradec-7-enoyl, n-C14:1) ⇌ Cardiolipin (tetratetradec-7-enoyl, n-C14:1) + Glycerol | periplasm | - | NODE_14_length_43689_cov_64_144547_8 | -
CLPNH141pp: Cardiolipin hydrolase (periplasm, n-C14:1) | Cardiolipin (tetratetradec-7-enoyl, n-C14:1) + H2O → H+ + 1,2-ditetradec-7-enoyl-sn-glycerol 3-phosphate + Phosphatidylglycerol (ditetradec-7-enoyl, n-C14:1) | periplasm | - | - | -
PAPA141pp: Phosphatidate phosphatase (periplasmic, n-C14:1) | H2O + 1,2-ditetradec-7-enoyl-sn-glycerol 3-phosphate → 1,2-Diacyl-sn-glycerol (ditetradec-7-enoyl, n-C14:1) + Phosphate | periplasm | - | - | -
PLIPA1G141pp: Phospholipase A1 (phosphatidylglycerol, n-C14:1) (periplasm) | H2O + Phosphatidylglycerol (ditetradec-7-enoyl, n-C14:1) → 2-Acyl-sn-glycero-3-phosphoglycerol (n-C14:1) + H+ + Tetradecenoate (n-C14:1) | periplasm | - | - | -
CLPNS160pp: Cardiolipin synthase (periplasmic, n-C16:0) | 2 Phosphatidylglycerol (dihexadecanoyl, n-C16:0) ⇌ Cardiolipin (tetrahexadecanoyl, n-C16:0) + Glycerol | periplasm | - | NODE_14_length_43689_cov_64_144547_8 | -
CLPNH160pp: Cardiolipin hydrolase (periplasm, n-C16:0) | Cardiolipin (tetrahexadecanoyl, n-C16:0) + H2O → H+ + 1,2-dihexadecanoyl-sn-glycerol 3-phosphate + Phosphatidylglycerol (dihexadecanoyl, n-C16:0) | periplasm | - | - | -
PAPA160pp: Phosphatidate phosphatase (periplasmic, n-C16:0) | H2O + 1,2-dihexadecanoyl-sn-glycerol 3-phosphate → 1,2-Diacyl-sn-glycerol (dihexadecanoyl, n-C16:0) + Phosphate | periplasm | 3.1.3.4 | - | -
PLIPA1G160pp: Phospholipase A1 (phosphatidylglycerol, n-C16:0) (periplasm) | H2O + Phosphatidylglycerol (dihexadecanoyl, n-C16:0) → 2-Acyl-sn-glycero-3-phosphoglycerol (n-C16:0) + H+ + Hexadecanoate (n-C16:0) | periplasm | - | - | -
CLPNS180pp: Cardiolipin synthase (periplasmic, n-C18:0) | 2 Phosphatidylglycerol (dioctadecanoyl, n-C18:0) ⇌ Cardiolipin (tetraoctadecanoyl, n-C18:0) + Glycerol | periplasm | - | NODE_14_length_43689_cov_64_144547_8 | -
CLPNH180pp: Cardiolipin hydrolase (periplasm, n-C18:0) | Cardiolipin (tetraoctadecanoyl, n-C18:0) + H2O → H+ + 1,2-dioctadecanoyl-sn-glycerol 3-phosphate + Phosphatidylglycerol (dioctadecanoyl, n-C18:0) | periplasm | - | - | -
PAPA180pp: Phosphatidate phosphatase (periplasmic, n-C18:0) | H2O + 1,2-dioctadecanoyl-sn-glycerol 3-phosphate → 1,2-Diacyl-sn-glycerol (dioctadecanoyl, n-C18:0) + Phosphate | periplasm | - | - | -
PLIPA1G180pp: Phospholipase A1 (phosphatidylglycerol, n-C18:0) (periplasm) | H2O + Phosphatidylglycerol (dioctadecanoyl, n-C18:0) → 2-Acyl-sn-glycero-3-phosphoglycerol (n-C18:0) + H+ + Octadecanoate (n-C18:0) | periplasm | - | - | -
CLPNS181pp: Cardiolipin synthase (periplasmic, n-C18:1) | 2 Phosphatidylglycerol (dioctadec-11-enoyl, n-C18:1) ⇌ Cardiolipin (tetraoctadec-11-enoyl, n-C18:1) + Glycerol | periplasm | - | NODE_14_length_43689_cov_64_144547_8 | -
CLPNH181pp: Cardiolipin hydrolase (periplasm, n-C18:1) | Cardiolipin (tetraoctadec-11-enoyl, n-C18:1) + H2O → H+ + 1,2-dioctadec-11-enoyl-sn-glycerol 3-phosphate + Phosphatidylglycerol (dioctadec-11-enoyl, n-C18:1) | periplasm | - | - | -
PAPA181pp: Phosphatidate phosphatase (periplasmic, n-C18:1) | H2O + 1,2-dioctadec-11-enoyl-sn-glycerol 3-phosphate → 1,2-Diacyl-sn-glycerol (dioctadec-11-enoyl, n-C18:1) + Phosphate | periplasm | - | - | -
PLIPA1G181pp: Phospholipase A1 (phosphatidylglycerol, n-C18:1) (periplasm) | H2O + Phosphatidylglycerol (dioctadec-11-enoyl, n-C18:1) → 2-Acyl-sn-glycero-3-phosphoglycerol (n-C18:1) + H+ + Octadecenoate (n-C18:1) | periplasm | - | - | -
PGPP141pp: Phosphatidylglycerol phosphate phosphatase (periplasm, n-C14:1) | H2O + Phosphatidylglycerophosphate (ditetradec-7-enoyl, n-C14:1) → Phosphatidylglycerol (ditetradec-7-enoyl, n-C14:1) + Phosphate | periplasm | - | - | -
PGPP160pp: Phosphatidylglycerol phosphate phosphatase (periplasm, n-C16:0) | H2O + Phosphatidylglycerophosphate (dihexadecanoyl, n-C16:0) → Phosphatidylglycerol (dihexadecanoyl, n-C16:0) + Phosphate | periplasm | 3.1.3.27 | - | -
PGPP161pp: Phosphatidylglycerol phosphate phosphatase (periplasm, n-C16:1) | H2O + Phosphatidylglycerophosphate (dihexadec-9-enoyl, n-C16:1) → Phosphatidylglycerol (dihexadec-9-enoyl, n-C16:1) + Phosphate | periplasm | 3.1.3.27 | - | -
PLIPA1G161pp: Phospholipase A1 (phosphatidylglycerol, n-C16:1) (periplasm) | H2O + Phosphatidylglycerol (dihexadec-9-enoyl, n-C16:1) → 2-Acyl-sn-glycero-3-phosphoglycerol (n-C16:1) + H+ + Hexadecenoate (n-C16:1) | periplasm | - | - | -
PGPP180pp: Phosphatidylglycerol phosphate phosphatase (periplasm, n-C18:0) | H2O + Phosphatidylglycerophosphate (dioctadecanoyl, n-C18:0) → Phosphatidylglycerol (dioctadecanoyl, n-C18:0) + Phosphate | periplasm | 3.1.3.27 | - | -
PGPP181pp: Phosphatidylglycerol phosphate phosphatase (periplasm, n-C18:1) | H2O + Phosphatidylglycerophosphate (dioctadec-11-enoyl, n-C18:1) → Phosphatidylglycerol (dioctadec-11-enoyl, n-C18:1) + Phosphate | periplasm | 3.1.3.27 | - | -
PLIPA1E120pp: Phospholipase A1 (phosphatidylethanolamine, n-C12:0) (periplasm) | H2O + Phosphatidylethanolamine (didodecanoyl, n-C12:0) → 2-Acyl-sn-glycero-3-phosphoethanolamine (n-C12:0) + Dodecanoate (n-C12:0) + H+ | periplasm | - | - | -
PLIPA1E141pp: Phospholipase A1 (phosphatidylethanolamine, n-C14:1) (periplasm) | H2O + Phosphatidylethanolamine (ditetradec-7-enoyl, n-C14:1) → 2-Acyl-sn-glycero-3-phosphoethanolamine (n-C14:1) + H+ + Tetradecenoate (n-C14:1) | periplasm | - | - | -
PLIPA1E161pp: Phospholipase A1 (phosphatidylethanolamine, n-C16:1) (periplasm) | H2O + Phosphatidylethanolamine (dihexadec-9enoyl, n-C16:1) → 2-Acyl-sn-glycero-3-phosphoethanolamine (n-C16:1) + H+ + Hexadecenoate (n-C16:1) | periplasm | - | - | -